Nucleotide salvage pathway in Lactobacillus casei A2 362
Subsystem of AGORA2 Lactobacillus casei A2 362, a genome-scale metabolic model of Lactobacillus casei A2 362, version 2.01. It holds 4 reactions and 7 genes.
Reactions are grouped by the subsystem they have in other AGORA2 strains.

1. Adenine Phosphoribosyltransferase, EC 2.4.2.7, 2.4.2.8
   Adenine + 5-Phospho-alpha-D-ribose 1-diphosphate => AMP + Diphosphate  (cytoplasm)
   Genes: WP_003565731.1 or LCA2362_RS0108200

2. Guanine Phosphoribosyltransferase, EC 2.4.2.22, 2.4.2.7, 2.4.2.8
   Guanine + 5-Phospho-alpha-D-ribose 1-diphosphate => GMP + Diphosphate  (cytoplasm)
   Genes: LCA2362_RS0111250

3. Hypoxanthine Phosphoribosyltransferase (Hypoxanthine), EC 2.4.2.8
   Hypoxanthine + 5-Phospho-alpha-D-ribose 1-diphosphate => IMP + Diphosphate  (cytoplasm)
   Genes: LCA2362_RS0111250

4. uracil phosphoribosyltransferase, EC 2.4.2.9
   5-Phospho-alpha-D-ribose 1-diphosphate + uracil => Diphosphate + UMP  (cytoplasm)
   Genes: LCA2362_RS0101500 and (WP_003564957.1 or LCA2362_RS0101500 or LCA2362_RS0107455 or WP_003565966.1)